Xenobiotic tolerance in an organism or community that the file does not name
Subsystem of fuc101 (y1zh2/the-GEM-of-Kosakonia), a genome-scale metabolic model of an organism or community that the file does not name. It holds 10 reactions and 7 genes.
The model file names no subsystems; reactions are grouped by the subsystem or pathway that their identifiers have in BiGG, VMH, KEGG or MetaCyc, so a group may be only a fragment of its pathway.

reaction | equation | compartment | EC | gene rule | PMID
TNT nitroreductase 4 Hydroxylamino 2 6 dinitrotoluene | H+ + 2 NADPH + 2 4 6 Trinitrotoluene -> 4 Hydroxylamino 2 6 dinitrotoluene + H2O + 2 NADP+ | cytosol | - | orf02446 or orf02926 or orf03175 | -
2 4 6 dinitrotoluene meisenheimer dihydrideTNT derived hydroxylamines condensation | 4 Hydroxylamino 2 6 dinitrotoluene + 2 4 6 trinitrotoluene Meisenheimer dihydride complex -> N N bis 3 5 dinitrotolyl amine + H2O + Nitrite | cytosol | - | none (spontaneous) | -
N N bis 3 5 dinitrotolyl  amine extrusion pump | N N bis 3 5 dinitrotolyl amine [cytosol] + H+ [periplasm] -> N N bis 3 5 dinitrotolyl amine [extracellular space] + H+ [cytosol] | several | - | orf01549 and orf01550 and orf02947 | -
TNT nitroreductase 4 Hydroxylamino 2 6 dinitrotoluene | H+ + 2 NADH + 2 4 6 Trinitrotoluene -> 4 Hydroxylamino 2 6 dinitrotoluene + H2O + 2 NAD+ | cytosol | - | orf00051 | -
TNT nitroreductase 2 Hydroxylamino 4 6 dinitrotoluene | H+ + 2 NADPH + 2 4 6 Trinitrotoluene -> 2 Hydroxylamino 4 6 dinitrotoluene + H2O + 2 NADP+ | cytosol | - | orf02446 or orf03175 | -
2 4 6 dinitrotoluene meisenheimer dihydrideTNT derived hydroxylamines condensation | 2 Hydroxylamino 4 6 dinitrotoluene + 2 4 6 trinitrotoluene Meisenheimer dihydride complex -> N 2 methyl 3 5 dinitrophenyl 4 methyl 3 5 dinitroaniline + H2O + Nitrite | cytosol | - | none (spontaneous) | -
N  2 methyl 3 5 dinitrophenyl  4 methyl 3 5 dinitroaniline extrusion pump | N 2 methyl 3 5 dinitrophenyl 4 methyl 3 5 dinitroaniline [cytosol] + H+ [periplasm] -> N 2 methyl 3 5 dinitrophenyl 4 methyl 3 5 dinitroaniline [extracellular space] + H+ [cytosol] | several | - | orf01549 and orf01550 and orf02947 | -
TNT nitroreductase Meisenheimer monohydride complex forming | H+ + NADPH + 2 2 4 6 Trinitrotoluene -> NADP+ + 2 2 4 6 Trinitrotoluene Meisenheimer monohydride complex | cytosol | - | - | -
TNT nitroreductase Meisenheimer dihydride complex forming | H+ + NADPH + 2 2 4 6 Trinitrotoluene Meisenheimer monohydride complex -> NADP+ + 2 2 4 6 trinitrotoluene Meisenheimer dihydride complex | cytosol | - | - | -
2 4 6 trinitrotoluene extrusion pump | H+ [periplasm] + 2 4 6 Trinitrotoluene [cytosol] -> H+ [cytosol] + 2 4 6 Trinitrotoluene [extracellular space] | several | - | orf01549 and orf01550 and orf02947 | -